One subsystem of m9-EX_glc__D_e:10.0-EX_o2_e:0.0Context_Model (extrevaro/e-merlin), a genome-scale metabolic model of Escherichia coli str. K-12 substr. MG1655: 12 reactions and 14 genes.
The model file names no subsystems; reactions are grouped by the subsystem or pathway that their identifiers have in BiGG, VMH, KEGG or MetaCyc, so a group may be only a fragment of its pathway.

- L-Homoserine + Succinyl-CoA → CoA + O-Succinyl-L-homoserine in the cytosol. Homoserine O-succinyltransferase (EC 2.3.1.46), encoded by metA [b4013].
- L-Cysteine + O-Succinyl-L-homoserine → L-Cystathionine + H+ + Succinate in the cytosol. O-succinylhomoserine lyase (L-cysteine) (EC 2.5.1.48), encoded by metB [b3939].
- L-Cystathionine + H2O → L-Homocysteine + Ammonium + Pyruvate in the cytosol. Cystathionine b-lyase (EC 4.4.1.8), encoded by malY [b1622] or metC [b3008].
- S-Adenosyl-L-methionine + L-Homocysteine → S-Adenosyl-L-homocysteine + H+ + L-Methionine in the cytosol. Homocysteine S-methyltransferase (EC 2.1.1, 2.1.1.10), encoded by mmuM [b0261].
- S-Adenosyl-L-homocysteine + H2O → Adenine + S-Ribosyl-L-homocysteine in the cytosol. S-adenosylhomocysteine nucleosidase (EC 3.2.2.9), encoded by mtn [b0159].
- S-Ribosyl-L-homocysteine → 4,5-dihydroxy-2,3-pentanedione + L-Homocysteine in the cytosol. S-ribosylhomocysteine cleavage enzyme (EC 4.4.1.21), encoded by luxS [b2687].
- 4,5-dihydroxy-2,3-pentanedione → (2R,4S)-2-methyl-2,4-dihydroxydihydrofuran-3-one in the cytosol. 4,5-dihydroxy-2,3-pentanedione cyclization (spontaneous), spontaneous (no gene).
- H2O + (2R,4S)-2-methyl-2,4-dihydroxydihydrofuran-3-one → (2R,4S)-2-methyl-2,3,3,4-tetrahydroxytetrahydrofuran in the cytosol. (2R,4S)-2-methyl-2,3,3,4-tetrahydroxytetrahydrofuran synthesis (spontaneous), spontaneous (no gene).
- L-Homocysteine + S-Methyl-L-methionine → H+ + 2 L-Methionine in the cytosol. Homocysteine Methyltransferase (EC 2.1.1.10), encoded by mmuM [b0261].
- ATP C10H12N5O13P3 + H2O + L-Methionine → S-Adenosyl-L-methionine + Phosphate + Diphosphate in the cytosol. Methionine adenosyltransferase (EC 2.5.1.6), encoded by metK [b2942].
- 5-Methyltetrahydrofolate + L-Homocysteine → H+ + L-Methionine + 5,6,7,8-Tetrahydrofolate in the cytosol. Methionine synthase (EC 2.1.1.13), encoded by metE [b3829] or metH [b4019].
- L-Methionine Sulfoxide + Reduced thioredoxin → H2O + L-Methionine + Oxidized thioredoxin in the cytosol. L-methionine-S-oxide reductase (EC 1.8.4.13, 1.8.4.14), encoded by (trxC [b2582] and bisC [b3551]) or (trxC [b2582] and msrA [b4219]) or (bisC [b3551] and trxA [b3781]) or (trxA [b3781] and msrA [b4219]).

Genes: mtn, malY, metC, mmuM, metA, metK, metE, metH, trxC, bisC, msrA, trxA, metB, luxS

Subsystem: Methionine Metabolism